One subsystem of AGORA2 Enterococcus faecium E0045, a genome-scale metabolic model of Enterococcus faecium E0045, version 2.01: 5 reactions and 5 genes.

reaction | equation | compartment | EC | gene rule | PMID
Hydroxymethylglutaryl CoA synthase | CoA + H+ + Hydroxymethylglutaryl-CoA <=> Acetoacetyl-CoA + Acetyl-CoA + H2O | cytosol | 2.3.3.10 | OG9_RS11650 | -
Mevalonate Kinase (ATP) Cytosol | ATP + (R)-mevalonate => (R)-5-phosphonatomevalonate(3-) + ADP + H+ | cytosol | - | OG9_RS14485 | -
Phosphomevalonate Kinase, Cytosol | (R)-5-phosphonatomevalonate(3-) + ATP => (R)-5-Diphosphomevalonate + ADP | cytosol | - | OG9_RS14475 | -
Diphosphomevalonate Decarboxylase, Cytosol | (R)-5-Diphosphomevalonate + ATP => ADP + CO2 + Isopentenyl diphosphate + phosphate | cytosol | - | OG9_RS14480 | -
Isopentenyl-Diphosphate D-Isomerase | Isopentenyl diphosphate <=> Dimethylallyl diphosphate | cytosol | 5.3.3.2 | OG9_RS14470 | -

Subsystem: Squalene and cholesterol synthesis